One subsystem of Lactobacillus nodensis DSM 19682 = JCM 14932 = NBRC 107160 (Tjmoutinho/Lactobacillus), a genome-scale metabolic model of Companilactobacillus nodensis DSM 19682 = JCM 14932 = NBRC 107160: 8 reactions and 10 genes.
The model file names no subsystems; reactions are grouped by the subsystem or pathway that their identifiers have in BiGG, VMH, KEGG or MetaCyc, so a group may be only a fragment of its pathway.

1. Methylthioadenosine methylthioribohydrolase, EC 3.2.2.16, 3.2.2.9
   H2O + 5-Methylthioadenosine <=> Adenine + 5-Methylthio-D-ribose  (cytosol)
   Genes: 1423775_._5_._peg_._632 and 1423775_._5_._peg_._632

2. S-Adenosyl-L-homocysteine homocysteinylribohydrolase, EC 3.2.2.9
   H2O + S-Adenosyl-homocysteine <=> Adenine + S-Ribosylhomocysteine  (cytosol)
   Genes: 1423775_._5_._peg_._632 and 1423775_._5_._peg_._632

3. ATP:L-methionine S-adenosyltransferase, EC 2.5.1.6
   H2O + ATP + L-Methionine => Phosphate + PPi + S-Adenosyl-L-methionine + H+  (cytosol)
   Genes: 1423775_._5_._peg_._2422

4. 3-Mercaptolactate:NAD+ oxidoreductase, EC 1.1.1.27
   NAD + 3-Mercaptolactate <=> NADH + H+ + Mercaptopyruvate  (cytosol)
   Genes: 1423775_._5_._peg_._1786 or 1423775_._5_._peg_._182 or 1423775_._5_._peg_._938

5. S-Adenosyl-L-homocysteine hydrolase, EC 3.3.1.1
   H2O + S-Adenosyl-homocysteine <=> Homocysteine + Adenosine  (cytosol)
   Genes: 1423775_._5_._peg_._514

6. Succinyl-CoA:L-homoserine O-succinyltransferase, EC 2.3.1.46
   Succinyl-CoA + L-Homoserine => CoA + O-Succinyl-L-homoserine  (cytosol)
   Genes: 1423775_._5_._peg_._162

7. O3-acetyl-L-serine:hydrogen-sulfide 2-amino-2-carboxyethyltransferase, EC 2.5.1.47, 2.5.1.65
   H2S + O-Acetyl-L-serine => Acetate + L-Cysteine  (cytosol)
   Genes: 1423775_._5_._peg_._163

8. L-Cysteine hydrogen-sulfide-lyase (deaminating; pyruvate-forming), EC 4.1.99.1, 4.4.1.1, 4.4.1.28
   H2O + L-Cysteine => NH3 + Pyruvate + H+ + H2S  (cytosol)
   Genes: 1423775_._5_._peg_._1141 or 1423775_._5_._peg_._1159

Genes: 1423775_._5_._peg_._632, 1423775_._5_._peg_._163, 1423775_._5_._peg_._1141, 1423775_._5_._peg_._1159, 1423775_._5_._peg_._2422, 1423775_._5_._peg_._1786, 1423775_._5_._peg_._182, 1423775_._5_._peg_._938, 1423775_._5_._peg_._514, 1423775_._5_._peg_._162

Subsystem: Cysteine and methionine metabolism